N-glycan degradation in Lactobacillus plantarum subsp plantarum ST III
Subsystem of AGORA2 Lactobacillus plantarum subsp plantarum ST III, a genome-scale metabolic model of Lactobacillus plantarum subsp plantarum ST III, version 2.01. It holds 5 reactions and 6 genes.
Reactions are grouped by the subsystem they have in other AGORA2 strains.

1. CMP-N-acetylneuraminate:alpha-N-acetylneuraminyl-2,3-beta-D-galactoside alpha-2,8-N-acetylneuraminyltransferase
   CMP-N-acetyl-beta-neuraminate(2-) + alpha-N-acetylneuraminosyl-(2->3)-beta-D-galactosyl-(1->4)-beta-D-glucosylceramide(1-) <=> CMP + GD3 + H+  (cytoplasm)
   Genes: LPST_RS06415

2. CMP-N-acetylneuraminate:alpha-N-acetylneuraminyl-2,3-beta-D-galactoside alpha-2,8-N-acetylneuraminyltransferase
   alpha-N-Acetylneuraminyl-2,3-beta-D-galactosyl-R + CMP-N-acetyl-beta-neuraminate(2-) <=> alpha-N-Acetylneuraminyl-2,8-alpha-N-acetylneuraminyl-2,3-beta-D- galactosyl-R + CMP + H+  (cytoplasm)
   Genes: LPST_RS06415

3. Acylneuraminyl hydrolase
   N-acetylneuraminate + GT1b <=> GQ1 + H2O  (cytoplasm)
   Genes: LPST_RS14845

4. Acylneuraminyl hydrolase
   N-acetylneuraminate + D-galactosyl-N-acylsphingosine + H+ <=> N-Acetylneuraminyl-Galactosylceramide + H2O  (cytoplasm)
   Genes: LPST_RS14845

5. D-Galactosyl-N-acetyl-D-galactosaminyl-(N-acetylneuraminyl)-D- galactosyl-D-glucosylceramide galactohydrolase
   ganglioside GM1 + H2O <=> N-Acetyl-D-galactosaminyl-1,4-beta-N-acetylneuraminyl-2,3-alpha-D- galactosyl-1,4-beta-D-glucosylceramide + D-Galactose  (cytoplasm)
   Genes: WP_013356026.1 or C7M33_RS05490 or WP_011102183.1 or LPST_RS14220